akk_GCF_018847155.1 (Zhangjyfree/fast-mic-manuscript): L-valine degradation II
Organism: an organism or community that the file does not name
4 reactions and 3 genes.

1. Glycerol:NAD+ oxidoreductase, EC 1.1.1.21
   NAD + Glycerol ⇌ H+ + NADH + D-Glyceraldehyde  (cytosol)
   Genes: NZ_CP072024_1_1703 or NZ_CP072024_1_1954 or NZ_CP072024_1_1978

2. L-Leucine:2-oxoglutarate aminotransferase, EC 2.6.1.42
   2-Oxoglutarate + L-Leucine ⇌ L-Glutamate + 4MOP  (cytosol)

3. L-Valine:2-oxoglutarate aminotransferase, EC 2.6.1.42
   2-Oxoglutarate + L-Valine ⇌ L-Glutamate + 3-Methyl-2-oxobutanoate  (cytosol)

4. L-Isoleucine:2-oxoglutarate aminotransferase, EC 2.6.1.42
   2-Oxoglutarate + L-Isoleucine ⇌ L-Glutamate + 3MOP  (cytosol)